1496.3127.PATRIC.KEGGprot.bhi (csbl/cdifficile_diet_interactions): Lipopolysaccharide biosynthesis
Organism: an organism or community that the file does not name
4 reactions and 4 genes.
The model file names no subsystems; reactions are grouped by the subsystem or pathway that their identifiers have in BiGG, VMH, KEGG or MetaCyc, so a group may be only a fragment of its pathway.
Gene identifiers with a prefix, such as era:ERE_05920, appear to be sequence matches in KEGG and can belong to other species.

- 3-Deoxy-D-manno-octulosonate8-phosphate + H2O => KDO + Phosphate in the cytosol. 3-Deoxy-Manno-Octulosonate-8-Phosphatase (EC 3.1.3.45), encoded by era:ERE_05920.
- CTP + KDO => CMP-KDO + PPi + H+ in the cytosol. CTP:3-deoxy-D-manno-octulosonate cytidylyltransferase (EC 2.7.7.38), encoded by cmed:FE773_05215.
- UDP-2,3-bis(3-hydroxytetradecanoyl)glucosamine + Lipid X <=> Lipid A disaccharide + UDP in the cytosol. Udp-2,3-Bis(3-Hydroxytetradecanoyl)Glucosamine:2,3-Bis-(3-Hydroxytetradecanoyl)-Alpha-D-Glucosaminyl-1-Phosphate 2,3-Bis(3-Hydroxytetradecanoyl)-Glucosaminyltransferase (EC 2.4.1.182), encoded by bacc:BRDCF_p905.
- kdo2-lipid a + ACP <=> Lauroyl-KDO2-lipid IV(A) + Myristoyl-ACP in the cytosol. Endotoxin Synthesis (myristoyl transferase) (EC 2.3.1.-), encoded by btrh:F543_17070.

Genes: era:ERE_05920, cmed:FE773_05215, bacc:BRDCF_p905, btrh:F543_17070